LPL_RA9 (Devlin-Moyer/macaw): superpathway of pyrimidine deoxyribonucleotides de novo biosynthesis (E. coli)
Organism: Lactiplantibacillus plantarum WCFS1
7 reactions and 4 genes.

reaction | equation | compartment | EC | gene rule | PMID
RIBONUCLEOSIDE-DIP-REDUCTII-RXN: 2'-deoxycytidine diphosphate:oxidized NrdH glutaredoxin-like protein oxidoreductase;CDP reductase | CDP + Reduced-NrdH-Proteins => dCDP + Oxidized-NrdH-Proteins + H2O | system | 1.17.4.1 | lp_0693 | -
DCDPKIN-RXN: dCDP kinase | ATP + dCDP => ADP + dCTP | system | 2.7.4.6 | lp_0242 | -
RXN0-722: 2'-deoxyuridine 5'-diphosphate:oxidized NrdH glutaredoxin-like protein oxidoreductase;UDP reductase | Reduced-NrdH-Proteins + UDP => dUDP + Oxidized-NrdH-Proteins + H2O | system | 1.17.4.1 | lp_0693 | -
DUDPKIN-RXN: dUDP kinase | ATP + dUDP => ADP + dUTP | system | 2.7.4.6 | lp_0242 | -
THYMIDYLATESYN-RXN: thymidylate synthase;dTMP synthase;5,10-methylenetetrahydrofolate:dUMP C-methyltransferase | dUMP + (-)CH2H4folate => DIHYDROFOLATE-GLU-N + dTMP | system | 2.1.1.45 | lp_1870 | -
DTMPKI-RXN: thymidylate kinase;dTMP kinase | ATP + dTMP => ADP + dTDP | system | 2.7.4.12, 2.7.4.13, 2.7.4.9 | lp_0703 | -
DTDPKIN-RXN: dTDP kinase | ATP + dTDP => ADP + dTTP | system | 2.7.4.6 | lp_0242 | -

Genes: lp_0242, lp_0693, lp_0703, lp_1870